One subsystem of iUMNK88_1353 (pascalaldo/bigg_models_data), a genome-scale metabolic model of an organism or community that the file does not name: 9 reactions and 12 genes.
The model file names no subsystems; reactions are grouped by the subsystem or pathway that their identifiers have in BiGG, VMH, KEGG or MetaCyc, so a group may be only a fragment of its pathway.

reaction | equation | compartment | EC | gene rule | PMID
alanine racemase | L-Alanine ⇌ D-Alanine | cytosol | 5.1.1.1 | UMNK88_1503 or UMNK88_4909 | -
D-Amino acid dehydrogenase | D-Alanine + FAD + H2O → FADH2 + Ammonium + Pyruvate | cytosol | 1.4.99.1 | UMNK88_1502 | -
L-alanine transaminase | 2-Oxoglutarate + L-Alanine ⇌ L-Glutamate + Pyruvate | cytosol | 2.6.1.2 | UMNK88_2840 or UMNK88_2978 | -
aspartate transaminase | 2-Oxoglutarate + L-Aspartate ⇌ L-Glutamate + Oxaloacetate | cytosol | 2.6.1.1 | UMNK88_1081 | -
L-asparaginase | L-Asparagine + H2O → L-Aspartate + Ammonium | periplasm | 3.5.1.1, 3.5.1.38, 3.5.5.4 | UMNK88_3654 | -
L-asparaginase | L-Asparagine + H2O → L-Aspartate + Ammonium | cytosol | 3.5.1.1, 3.5.1.38, 3.5.5.4 | UMNK88_2232 or UMNK88_869 | -
asparagine synthase (glutamine-hydrolysing) | L-Aspartate + ATP + L-Glutamine + H2O → AMP + L-Asparagine + L-Glutamate + H+ + Diphosphate | cytosol | 6.3.5.4 | UMNK88_708 | -
asparagine synthetase | L-Aspartate + ATP + Ammonium → AMP + L-Asparagine + H+ + Diphosphate | cytosol | 6.3.1.1, 6.3.5.4 | UMNK88_4556 | -
L-aspartase | L-Aspartate → Fumarate + Ammonium | cytosol | 4.3.1.1 | UMNK88_5077 | -

Genes: UMNK88_1503, UMNK88_4909, UMNK88_2840, UMNK88_2978, UMNK88_2232, UMNK88_869, UMNK88_3654, UMNK88_708, UMNK88_4556, UMNK88_5077, UMNK88_1081, UMNK88_1502

Subsystem: Alanine and Aspartate Metabolism